gapfilled_cpd00050_c0 (C-CoMP-STC/GEM-mit1002): Nicotinate and nicotinamide metabolism
Organism: an organism or community that the file does not name
12 reactions and 15 genes.
The model file names no subsystems; reactions are grouped by the subsystem or pathway that their identifiers have in BiGG, VMH, KEGG or MetaCyc, so a group may be only a fragment of its pathway.

1. NAD+ phosphohydrolase, EC 3.6.1.22, 3.6.1.9
   H2O + NAD → AMP + 2 H+ + Nicotinamide ribonucleotide  (cytosol)
   Genes: 3676

2. Nicotinamide ribonucleotide phosphohydrolase, EC 3.1.3.5
   H2O + Nicotinamide ribonucleotide → Phosphate + N-Ribosylnicotinamide  (cytosol)
   Genes: 684

3. Nicotinamide-D-ribonucleotide amidohydrolase, EC 3.5.1.42
   H2O + Nicotinamide ribonucleotide ⇌ NH3 + Nicotinate ribonucleotide  (cytosol)
   Genes: 930

4. Nicotinate D-ribonucleotide phosphohydrolase, EC 3.1.3.5
   H2O + Nicotinate ribonucleotide → Phosphate + Nicotinate D-ribonucleoside  (cytosol)
   Genes: 849 or 498 or 684

5. ATP:nicotinamide-nucleotide adenylyltransferase, EC 2.7.7.1, 2.7.7.18
   ATP + Nicotinate ribonucleotide ⇌ PPi + Deamido-NAD  (cytosol)
   Genes: 1777

6. deamido-NAD+:ammonia ligase (AMP-forming), EC 6.3.1.5, 6.3.5.1
   ATP + NH3 + Deamido-NAD → NAD + PPi + AMP + 2 H+  (cytosol)
   Genes: 2637

7. ATP:nicotinamide-nucleotide adenylyltransferase, EC 2.7.7.1, 2.7.7.18
   ATP + Nicotinamide ribonucleotide → NAD + PPi  (cytosol)
   Genes: 1777

8. NADPH:NAD+ oxidoreductase (B-specific), EC 1.6.1.1, 1.6.1.2, 1.6.1.3
   NAD + NADPH ⇌ NADH + NADP  (cytosol)
   Genes: 3260 or 3786 or 3788 or 3787

9. ATP:NAD+ 2'-phosphotransferase, EC 2.7.1.23
   ATP + NAD → NADP + ADP + H+  (cytosol)
   Genes: 1392

10. L-aspartate:oxygen oxidoreductase, EC 1.4.3.16
   O2 + L-Aspartate → H2O2 + H+ + Iminoaspartate  (cytosol)
   Genes: 2630

11. glycerone phosphate:iminosuccinate alkyltransferase (cyclizing), EC 2.5.1.72
   Glycerone-phosphate + Iminoaspartate → 2 H2O + Phosphate + Quinolinate  (cytosol)
   Genes: 1301

12. Nicotinate-nucleotide:pyrophosphate phosphoribosyltransferase (carboxylating), EC 2.4.2.19
   H+ + PRPP + Quinolinate → CO2 + PPi + Nicotinate ribonucleotide  (cytosol)
   Genes: 2905

Genes: 1301, 849, 498, 684, 930, 2905, 1777, 3676, 3260, 3786, 3788, 3787, 1392, 2630, 2637